A KEGG organism pathway
Organism: Xanthomonas citri pv. citri mf20 (Prokaryotes > Bacteria > other Gammaproteobacteria > Xanthomonas)
Genes are placed on KEGG's reference pathway by orthology. The organism may not use every step.

## Reactions
  2,5-Dichloro-carboxymethylenebut-2-en-4-olide => 2,5-Dichloro-4-oxohex-2-enedioate. 2,5-Dichloro-carboxymethylenebut-2-en-4-olide + H2O <=> 2,5-Dichloro-4-oxohex-2-enedioate (R06835, EC 3.1.1.45). Catalysed by carboxymethylenebutenolidase: J172_02909.
  cis-2-Chloro-4-carboxymethylenebut-2-en-1,4-olide => 2-Chloromaleylacetate. cis-2-Chloro-4-carboxymethylenebut-2-en-1,4-olide + H2O <=> 2-Chloromaleylacetate (R05511, EC 3.1.1.45). Catalysed by carboxymethylenebutenolidase: J172_02909.
  trans-4-Carboxymethylenebut-2-en-4-olide => 2-Maleylacetate. trans-4-Carboxymethylenebut-2-en-4-olide + H2O <=> 2-Maleylacetate (R06838, EC 3.1.1.45). Catalysed by carboxymethylenebutenolidase: J172_02909.
  cis-4-Carboxymethylenebut-2-en-4-olide => 2-Maleylacetate. cis-4-Carboxymethylenebut-2-en-4-olide + H2O <=> 2-Maleylacetate (R03893, EC 3.1.1.45). Catalysed by carboxymethylenebutenolidase: J172_02909.
  Protoanemonin => cis-Acetylacrylate. Protoanemonin + H2O <=> cis-Acetylacrylate (R05510, EC 3.1.1.45). Catalysed by carboxymethylenebutenolidase: J172_02909.
  2,3,5-Trichlorodienelactone => 2,3,5-Trichloromaleylacetate. 2,3,5-Trichlorodienelactone + H2O <=> 2,3,5-Trichloromaleylacetate (R09136, EC 3.1.1.45). Catalysed by carboxymethylenebutenolidase: J172_02909.

## Compounds on the reference map, across all species
CO2; Succinate; Catechol; Phenol; Glycolate; Hydroquinone; 2-Hydroxymuconate semialdehyde; Benzene; 4-Chlorophenol; 2-Maleylacetate; 4-Chlorocatechol; Pentachlorophenol; 2,4-Dichlorophenol; Benzene-1,2,4-triol; 3,5-Dichlorocatechol; Tetrachlorohydroquinone; 2-Chloro-cis,cis-muconate; 3-Chloro-cis,cis-muconate; 2,4-Dichlorophenoxyacetate; 2,4-Dichloro-cis,cis-muconate; cis-1,2-Dihydrobenzene-1,2-diol; cis-4-Carboxymethylenebut-2-en-4-olide; 2-Chloro-2,5-dihydro-5-oxofuran-2-acetate; cis-2-Chloro-4-carboxymethylenebut-2-en-1,4-olide; trans-2-Chloro-4-carboxymethylenebut-2-en-1,4-olide; 3-Chlorocatechol; 6-Chlorobenzene-1,2,4-triol; 2-Chloromaleylacetate; 1,2,4-Trichlorobenzene; gamma-Pentachlorocyclohexene; 1,3,4,6-Tetrachloro-1,4-cyclohexadiene; 2,4,5-Trichloro-2,5-cyclohexadiene-1-ol; 2,5-Dichloro-2,5-cyclohexadiene-1,4-diol; 2,5-Dichlorohydroquinone; Chlorohydroquinone; 2,5-Dichlorophenol; cis,cis-4-Hydroxymuconic semialdehyde; Chloroacetic acid; beta-1,2,3,4,5,6-Hexachlorocyclohexane; delta-3,4,5,6-Tetrachlorocyclohexene; Chlorobenzene; Lindane; 4-Chlorophenoxyacetate; 5-Chloro-2-hydroxymuconic semialdehyde; Protoanemonin; cis-Acetylacrylate; 1,4-Dichlorobenzene; 3,6-Dichloro-cis-1,2-dihydroxycyclohexa-3,5-diene; 3,6-Dichlorocatechol; 2,5-Dichloro-cis,cis-muconate; 2,6-Dichlorophenol; 2,6-Dichlorohydroquinone; 2,4,6-Trichlorophenol; 2,3,6-Trichlorohydroquinone; 2,4,5-Trichlorophenoxyacetic acid; 2,4,5-Trichlorophenol; 5-Chloro-1,2,4-trihydroxybenzene; 2-Hydroxy-1,4-benzoquinone; 5,6-Dichloro-1,3-cyclohexadiene; 3,4,6-Trichlorocatechol; 3,4,6-Trichloro-cis-1,2-dihydroxycyclohexa-3,5-diene; 2,3,5-Trichloro-cis,cis-muconate; 2,5-Dichloro-carboxymethylenebut-2-en-4-olide; 2,5-Dichloro-4-oxohex-2-enedioate; 2-Chloro-3-oxoadipate; 3-Chloro-cis-1,2-dihydroxycyclohexa-3,5-diene; trans-4-Carboxymethylenebut-2-en-4-olide; 2,4-Dichloroaniline; 4-Chloroaniline; beta-2,3,4,5,6-Pentachlorocyclohexanol; beta-2,3,5,6-Tetrachloro-1,4-cyclohexanediol; 3-Chloro-2-hydroxymuconic semialdehyde; 1,2,3,4-Tetrachlorobenzene; cis-Chlorobenzene dihydrodiol; Tetrachlorocatechol; Tetrachloro-cis,cis-muconate; 2,3,5-Trichlorodienelactone; 2,3,5-Trichloromaleylacetate; 2,4-Dichloro-3-oxoadipate; Chloranil; 2,6-Dichloro-p-benzoquinone; 2,5-Dichloro-p-benzoquinone; 5-Chloro-2-hydroxy-p-benzoquinone

The pathway described above: Chlorocyclohexane and chlorobenzene degradation - Xanthomonas citri pv. citri mf20
KEGG pathway xcf00361
Class: Metabolism > Xenobiotics biodegradation and metabolism

## Related pathways
  Citrate cycle (TCA cycle); Benzoate degradation; Glyoxylate and dicarboxylate metabolism
